One subsystem of AGORA2 Pseudomonas aeruginosa B136 33, a genome-scale metabolic model of Pseudomonas aeruginosa B136 33, version 2.01: 16 reactions and 18 genes.
Reactions are grouped by the subsystem they have in other AGORA2 strains.

- N-acetyl-D-mannosamine 6-phosphate(2-) + H2O + Phosphoenolpyruvate → N-Acetylneuraminate 9-phosphate + phosphate in the cytoplasm. N-Acetylneuraminate 9-Phosphate Pyruvate-Lyase (Pyruvate-Phosphorylating) (EC 2.5.1.57), encoded by WP_015502259.1.
- N-Acyl-D-mannosamine 6-phosphate ⇌ N-Acyl-D-glucosamine 6-phosphate in the cytoplasm. N-Acyl-D-glucosamine 6-phosphate 2-epimerase, encoded by G655_RS19340.
- N,N-diacetylchitobiose + H2O ⇌ 2 N-acetyl-D-glucosamine in the cytoplasm. Hexosaminidase (EC 3.2.1.52), encoded by WP_003118092.1.
- N-acetyl-D-mannosamine 6-phosphate(2-) ⇌ N-acetyl-D-glucosamine 6-phosphate(2-) in the cytoplasm. N-acetylmannosamine 6-phosphate epimerase (EC 5.1.3.9), encoded by G655_RS19340.
- N-acetyl-D-glucosamine 6-phosphate(2-) + H2O → Acetate + D-Glucosamine 6-phosphate in the cytoplasm. N-Acetylglucosamine-6-Phosphate Deacetylase (EC 3.5.1.25), encoded by G655_RS06040 or WP_003104817.1.
- D-Glucosamine 6-phosphate + H2O → D-Fructose 6-phosphate + Ammonium in the cytoplasm. Glucosamine-6-Phosphate Deaminase (EC 3.5.99.6), encoded by G655_RS06035.
- D-Fructose 6-phosphate + L-glutamine → D-Glucosamine 6-phosphate + L-glutamate in the cytoplasm. Glutamine-Fructose-6-Phosphate Transaminase (EC 2.6.1.16), encoded by 1280938.3.5932.peg.
- CDPglucose → CDP-4-dehydro-6-deoxy-D-glucose + H2O in the cytoplasm. CDPglucose 4,6-hydro-lyase (EC 4.2.1.45), encoded by WP_003095958.1 or G655_RS26960.
- UDP-glucosamine ⇌ UDP-galactosamine in the cytoplasm. UDPglucosamine 4-epimerase, encoded by G655_RS04370 or G655_RS09095.
- N-Acetyl-D-glucosamine 1-phosphate + H+ + UTP → Diphosphate + UDP-N-acetyl-alpha-D-glucosamine(2-) in the cytoplasm. UDP-N-Acetylglucosamine Diphosphorylase (EC 2.7.7.23), encoded by 1280938.3.5935_5_4.peg.
- UDP-N-acetyl-alpha-D-glucosamine(2-) ⇌ UDP-N-acetyl-D-mannosamine in the cytoplasm. UDP-N-acetylglucosamine 2-epimerase (EC 5.1.3.14), encoded by G655_RS09090 or WP_003091435.1.
- H2O + UDP-N-acetyl-alpha-D-glucosamine(2-) ⇌ N-acetyl-D-mannosamine + H+ + UDP in the cytoplasm. UDP-N-acetyl-D-glucosamine 2-epimerase (Hydrolysis) (EC 3.2.1.183, 5.1.3.14, 5.1.3.7), encoded by G655_RS09090 or WP_003091435.1.
- N-acetyl-D-mannosamine + H2O + Phosphoenolpyruvate → N-acetylneuraminate + phosphate in the cytoplasm. N-acetylneuraminate synthase (EC 2.5.1.56, 4.1.3.19), encoded by WP_015502259.1.
- UDP-N-acetyl-alpha-D-glucosamine(2-) ⇌ UDP-N-acetyl-D-galactosamine(2-) in the cytoplasm. UDP-N-Acetylglucosamine 4-Epimerase (EC 5.1.3.7), encoded by G655_RS04370 or G655_RS09095.
- (R)-3-Hydroxytetradecanoyl-[acyl-carrier protein] + UDP-N-acetyl-alpha-D-glucosamine(2-) ⇌ acyl carrier protein + UDP-3-O-(3-hydroxytetradecanoyl)-N-acetylglucosamine in the cytoplasm. UDP-N-acetylglucosamine acyltransferase (EC 2.3.1.129), encoded by G655_RS06615 or WP_015502487.1.
- Phosphoenolpyruvate + UDP-N-acetyl-alpha-D-glucosamine(2-) ⇌ phosphate + UDP-N-acetyl-3-O-(1-carboxyvinyl)-D-glucosamine in the cytoplasm. UDP-N-acetylglucosamine 1-carboxyvinyltransferase (EC 2.5.1.7), encoded by WP_003094332.1 or G655_RS22980.

Subsystem: Aminosugar metabolism